One subsystem of 290847.5 (emmamglass/PATHGENN), a genome-scale metabolic model of Helicobacter pylori 51: 4 reactions and 4 genes.
The model file names no subsystems; reactions are grouped by the subsystem or pathway that their identifiers have in BiGG, VMH, KEGG or MetaCyc, so a group may be only a fragment of its pathway.
The model names genes by KEGG entries, such as hpd:KHP_1039. These are probably homologs, not this organism's own genes.

reaction | equation | compartment | EC | gene rule | PMID
10-Formyltetrahydrofolate:L-methionyl-tRNA N-formyltransferase | 10-Formyltetrahydrofolate + L-Methionyl-tRNA <-> Tetrahydrofolate + N-Formylmethionyl-tRNA + H+ | cytosol | 2.1.2.9 | hpd:KHP_1039 or exm:U719_10860 | -
Methenyltetrahydrofolate Cyclohydrolase | H+ + 10-Formyltetrahydrofolate <-> 5-10-Methenyltetrahydrofolate + H2O | cytosol | 3.5.4.9 | hpd:KHP_0741 | -
Methylenetetrahydrofolate Dehydrogenase (Nadp+) | NADPH + 5-10-Methenyltetrahydrofolate <-> 5-10-Methylenetetrahydrofolate + NADP | cytosol | 1.5.1.5 | hpd:KHP_0741 | -
5-Formyltetrahydrofolate Cyclo-Ligase | 5-Formyltetrahydrofolate + ATP -> ADP + Phosphate + 5-10-Methenyltetrahydrofolate | cytosol | 6.3.3.2 | hen:HPSNT_03940 | -

Genes: hpd:KHP_1039, exm:U719_10860, hpd:KHP_0741, hen:HPSNT_03940

Subsystem: One carbon pool by folate